Biosynthesis of unsaturated fatty acids in [Clostridium] symbiosum (metagenomic species pangenome msp_0086)
Subsystem of Gut microbiome atlas model msp_0086, a genome-scale metabolic model of [Clostridium] symbiosum (metagenomic species pangenome msp_0086). It holds 6 reactions.
The model file names no subsystems; reactions are grouped by the subsystem or pathway that their identifiers have in BiGG, VMH, KEGG or MetaCyc, so a group may be only a fragment of its pathway.

reaction | equation | compartment | EC | gene rule | PMID
rxn07573 | NADPH + H+ + 3-Oxostearoyl-CoA → NADP + 3-Hydroxystearoyl-CoA | cytosol | 1.1.1.- | - | -
rxn08444: fatty-acid-CoA thioesterase (octadecanoate) | H2O + strcoa → CoA + H+ + ocdca | cytosol | 3.1.2.2 | - | -
rxn11711: Oleoyl-CoA hydrolase | H2O + Oleoyl-CoA → CoA + H+ + Oleate | cytosol | 3.1.2.2 | - | -
rxn11712: Linoleoyl-CoA hydrolase | H2O + Linoleoyl-CoA → CoA + H+ + Linoleate | cytosol | 3.1.2.2 | - | -
rxn11713 | H2O + alpha-Linolenoyl-CoA → CoA + H+ + Linolenate | cytosol | 3.1.2.2 | - | -
rxn11716 | H2O + gamma-Linolenoyl-CoA → CoA + H+ + Gamolenic acid | cytosol | 3.1.2.2 | - | -